Organism: Escherichia coli S88
Category: Metabolite Pathway / Metabolic
Propagated by homology from SMP0002069

## Summary
The degradation of propanoyl-CoA starts with propanoyl-CoA undergoing a decarboxylase reaction by reacting with hydrogen carbonate and ATP resulting in the release of a phosphate, an ADP, a hydrogen ion and an S-methylmalonyl-CoA. This compound in turn reacts through an epimerase reaction resulting in the release of a R-methylmalonyl-CoA. This compound in turn can undergo a reversible reaction through a methylmalonyl-CoA mutase resulting in the release of a succinyl-CoA. This compound can be converted back to R-methylmalonyl-CoA through a methylmalonyl-CoA mutase. Methylmalonyl-CoA can then be converted into propanoyl-CoA through a methylmalonyl CoA decarboxylase . This compound in turn reacts with a succinate through a propionyl-CoA succinate CoA transferase resulting in the release of a propanoate and a succinyl-CoA.

## References
PMID 1355087, PMID 18950999, PMID 9278503, PMID 16738553, PMID 10769117

Pathway: Propanoyl-CoA Degradation (SMP0501862, PW527678)